One subsystem of AGORA2 Campylobacter jejuni subsp jejuni LMG 23218, a genome-scale metabolic model of Campylobacter jejuni subsp jejuni LMG 23218, version 2.01: 15 reactions and 10 genes.

- gamma-Coniceine + NADPH <-> Coniine + NADP+ in the cytosol. Gamma-Coniceine reductase, encoded by WP_002871854.1.
- Caffeoyl-CoA + Pelargonidin 3,5-di-beta-D-glucoside <-> CoA + H+ + Pelargonidin 3-glucoside 5-caffeoylglucoside in the cytosol. hydroxycinnamoyl-CoA:anthocyanidin 3,5-diglucoside 5-O-glucoside-6-O-hydroxycinnamoyltransferase, encoded by CJE102_RS06025.
- Caffeoyl-CoA + Delphinidin 3,5-diglucoside <-> CoA + Delphinidin 3-glucoside 5-caffoyl-glucoside + H+ in the cytosol. hydroxycinnamoyl-CoA:anthocyanidin 3,5-diglucoside 5-O-glucoside-6-O-hydroxycinnamoyltransferase, encoded by CJE102_RS06025.
- 4-coumaroyl-CoA(4-) + Pelargonidin 3,5-di-beta-D-glucoside <-> Pelargonidin 3-O-beta-D-glucoside 5-O-(6-coumaroyl-beta-D-glucoside) + CoA in the cytosol. hydroxycinnamoyl-CoA:anthocyanidin 3,5-diglucoside 5-O-glucoside-6-O-hydroxycinnamoyltransferase, encoded by CJE102_RS06025.
- 4-coumaroyl-CoA(4-) + Delphinidin 3,5-diglucoside <-> Delphinidin 3-O-beta-D-glucoside 5-O-(6-coumaroyl-beta-D-glucoside) + CoA in the cytosol. hydroxycinnamoyl-CoA:anthocyanidin 3,5-diglucoside 5-O-glucoside-6-O-hydroxycinnamoyltransferase, encoded by CJE102_RS06025.
- Caffeoyl-CoA + Cyanin <-> Cyanidin 3-glucoside 5-caffeoylglucoside + CoA + H+ in the cytosol. hydroxycinnamoyl-CoA:anthocyanidin 3,5-diglucoside 5-O-glucoside-6-O-hydroxycinnamoyltransferase, encoded by CJE102_RS06025.
- 4-coumaroyl-CoA(4-) + Cyanin <-> Cyanidin 3-O-beta-D-glucoside 5-O-(6-coumaroyl-beta-D-glucoside) + CoA in the cytosol. hydroxycinnamoyl-CoA:anthocyanidin 3,5-diglucoside 5-O-glucoside-6-O-hydroxycinnamoyltransferase, encoded by CJE102_RS06025.
- anthranilate + Malonyl-CoA <-> CoA + N-Malonylanthranilate in the cytosol. Malonyl-CoA:anthranilate N-malonyltransferase, encoded by CJE102_RS00390 or WP_002851311.1.
- 16-Methoxy-2,3-dihydro-3-hydroxytabersonine + S-Adenosyl-L-methionine <-> S-Adenosyl-L-homocysteine + Deacetoxyvindoline + H+ in the cytosol. S-adenosyl-L-methionine:16-methoxy-2,3-dihydro-3-hydroxytabersonine N-methyltransferase, encoded by CJE102_RS02805 or WP_002872035.1.
- S-Adenosyl-L-methionine + Apigenin <-> Acacetin + S-Adenosyl-L-homocysteine + H+ in the cytosol. S-Adenosyl-L-methionine:5,7,4-trihydroxyflavone 4-O-methyltransferase, encoded by CJE102_RS07700.
- NAD+ + (R)-Mandelate <-> Benzoylformate + H+ + NADH in the cytosol. (R)-mandelate:NAD+ 2-oxidoreductase, encoded by CJE102_RS06835 or WP_002868665.1.
- H2O + NAD+ + (R)-(+)-Citronellal <-> Citronellate + 2 H+ + NADH in the cytosol. (R)-(+)-Citronellal:NAD+ Oxidoreductase, encoded by CJE102_RS06835 or WP_002868665.1.
- H2O + NAD+ + (S)-3,7-Dimethyloct-6-enal <-> Citronellate + 2 H+ + NADH in the cytosol. (S)-(-)-Citronellal:NAD+ Oxidoreductase, encoded by CJE102_RS06835 or WP_002868665.1.
- Violaxanthin <-> Neoxanthin in the cytosol. violaxanthin-neoxanthin isomerase (epoxide-opening), encoded by WP_002852934.1.
- 9-cis-Neoxanthin <-> 9-cis-Violaxanthin in the cytosol. violaxanthin-neoxanthin isomerase (epoxide-opening), encoded by WP_002852934.1.

Subsystem: Flavonoid, isoflavonoid, and polyphenol metabolism